Transport in Chlamydia pneumoniae J138
Subsystem of 138677.3 (emmamglass/PATHGENN), a genome-scale metabolic model of Chlamydia pneumoniae J138. It holds 45 reactions.
The model file names no subsystems; reactions are grouped by the subsystem or pathway that their identifiers have in BiGG, VMH, KEGG or MetaCyc, so a group may be only a fragment of its pathway.

reaction | equation | compartment | EC | gene rule | PMID
deoxycytidine transport via diffusion (extracellular to periplasm) | Deoxycytidine [extracellular] <-> Deoxycytidine [cytosol] | several | - | - | -
cytidine transport in via sodium symport | Cytidine [extracellular] + Na+ [extracellular] <-> Na+ [cytosol] + Cytidine [cytosol] | several | - | - | -
Cotransport of L-alanine and H+ | 2 L-Alanine [extracellular] + 2 H+ [extracellular] <-> 2 L-Alanine [cytosol] + 2 H+ [cytosol] | several | - | - | -
Rxnbwi-115367.Ce | Co2+ [extracellular] + H2O [extracellular] + ATP [cytosol] <-> ADP [cytosol] + Phosphate [cytosol] + H+ [cytosol] + Co2+ [cytosol] | several | - | - | -
calcium transport via ABC system | Ca2+ [extracellular] + H2O [extracellular] + ATP [cytosol] <-> Ca2+ [cytosol] + ADP [cytosol] + Phosphate [cytosol] + H+ [cytosol] | several | 3.6.3.- | - | -
Nitrite reductase (Menaquinol-8) | 3 Menaquinol 8 [extracellular] + H+ [extracellular] + Nitrite [extracellular] -> 3 Menaquinone 8 [cytosol] + 2 H2O [cytosol] + NH3 [cytosol] | several | - | - | -
Trithionate Reductase | Trithionate [extracellular] + Menaquinol 8 [extracellular] <-> Sulfite [cytosol] + H2S2O3 [cytosol] + Menaquinone 8 [cytosol] | several | - | - | -
rxn43341_c | Oxaloacetate [extracellular] + H+ [extracellular] + 2 Na+ [extracellular] <-> CO2 [cytosol] + Pyruvate [cytosol] + 2 Na+ [cytosol] | several | 7.2.4.2 | - | -
deoxyadenosine transport via diffusion (extracellular to periplasm) | Deoxyadenosine [extracellular] <-> Deoxyadenosine [cytosol] | several | - | - | -
Chloride/Proton Antiport | 2 Cl- [extracellular] + H+ [extracellular] <-> H+ [cytosol] + 2 Cl- [cytosol] | several | - | - | -
Light_rxn_1 | 2 NADPH [cytosol] + O2 [cytosol] + 14 H+ [cytosol] -> 2 H2O [extracellular] + 2 NADP [cytosol] + 12 H+ [extracellular] | several | - | - | -
Nitrogen exchange, diffusion | N2 [extracellular] <-> N2 [cytosol] | several | - | - | -
L-asparagine transport via ABC system (periplasm) | H2O [extracellular] + ATP [cytosol] + L-Asparagine [extracellular] -> L-Asparagine [cytosol] + ADP [cytosol] + Phosphate [cytosol] + H+ [cytosol] | several | 3.6.3.21 | - | -
manganese transport in via permease (no H+) | Mn2+ [extracellular] <-> Mn2+ [cytosol] | several | - | - | -
Cotransport of L-methionine and H+ | 2 L-Methionine [extracellular] + 2 H+ [extracellular] <-> 2 L-Methionine [cytosol] + 2 H+ [cytosol] | several | - | - | -
L-tyrosine transport via diffusion (extracellular to periplasm) | L-Tyrosine [extracellular] <-> L-Tyrosine [cytosol] | several | - | - | -
Cotransport of L-cysteine and H+ | 2 L-Cysteine [extracellular] + 2 H+ [extracellular] <-> 2 H+ [cytosol] + 2 L-Cysteine [cytosol] | several | - | - | -
TRANS-RXN0-240.cp | BIOT [extracellular] <-> BIOT [cytosol] | several | - | - | -
Folate Transport (Plasma Membrane) | Folate [extracellular] <-> Folate [cytosol] | several | - | - | -
tryptophan uptake | L-Tryptophan [extracellular] <-> L-Tryptophan [cytosol] | several | - | - | -
Vitamin B6 Transport (Plasma Membrane) | Pyridoxol [extracellular] <-> Pyridoxol [cytosol] | several | - | - | -
Nonpolar-Amino-Acid-Transporting Atpase | L-Valine [extracellular] + H2O [extracellular] + ATP [cytosol] -> ADP [cytosol] + Phosphate [cytosol] + H+ [cytosol] + L-Valine [cytosol] | several | 3.6.3.22 | - | -
L-Valine Transport In Via Sodium Symport | L-Valine [extracellular] + Na+ [extracellular] <-> L-Valine [cytosol] + Na+ [cytosol] | several | - | - | -
Fructose transport via PEP:Pyr PTS (f6p generating) (periplasm) | Phosphoenolpyruvate [cytosol] + D-Fructose [extracellular] -> Pyruvate [cytosol] + D-fructose-6-phosphate [cytosol] | several | - | - | -
Mg2+-Importing Atpase | Mg [extracellular] + H2O [extracellular] + ATP [cytosol] -> ADP [cytosol] + Phosphate [cytosol] + H+ [cytosol] + Mg [cytosol] | several | 3.6.3.2, 7.2.2.m | - | -
Cotransport of L-histidine and H+ | 2 L-Histidine [extracellular] + 2 H+ [extracellular] <-> 2 H+ [cytosol] + 2 L-Histidine [cytosol] | several | - | - | -
- | L-Glutamate [extracellular] + L-Proline [extracellular] <-> L-Glutamate [cytosol] + L-Proline [cytosol] | several | - | - | -
aspartate-glutamate peroxisomal shuttle | L-Glutamate [extracellular] + L-Aspartate [extracellular] <-> L-Glutamate [cytosol] + L-Aspartate [cytosol] | several | - | - | -
TRANS-RXN-227.cm | Citrulline [extracellular] <-> Citrulline [cytosol] | several | - | - | -
Cotransport of L-leucine and H+ | 2 H+ [extracellular] + 2 L-Leucine [extracellular] <-> 2 H+ [cytosol] + 2 L-Leucine [cytosol] | several | - | - | -
Nicotinamide Transport | Nicotinamide [extracellular] <-> Nicotinamide [cytosol] | several | - | - | -
Pantothenate sodium symporter (periplasm) | PAN [extracellular] + Na+ [extracellular] <-> PAN [cytosol] + Na+ [cytosol] | several | - | - | -
L-threonine transport via ABC system (periplasm) | H2O [extracellular] + ATP [cytosol] + L-Threonine [extracellular] -> ADP [cytosol] + Phosphate [cytosol] + H+ [cytosol] + L-Threonine [cytosol] | several | 3.6.3.21 | - | -
Thiamine Transport Via Abc System | Thiamin [extracellular] + H2O [extracellular] + ATP [cytosol] -> ADP [cytosol] + Phosphate [cytosol] + H+ [cytosol] + Thiamin [cytosol] | several | 7.6.2.p | - | -
3-Oxalomalate transport via proton symport | 3-Oxalomalate [extracellular] + 3 H+ [extracellular] <-> 3 H+ [cytosol] + 3-Oxalomalate [cytosol] | several | - | - | -
Cotransport of L-phenylalanine and H+ | 2 L-Phenylalanine [extracellular] + 2 H+ [extracellular] <-> 2 L-Phenylalanine [cytosol] + 2 H+ [cytosol] | several | - | - | -
JM_Cre_733 | Oxaloacetate [extracellular] + H+ [extracellular] + Citrate [extracellular] <-> Oxaloacetate [cytosol] + H+ [cytosol] + Citrate [cytosol] | several | - | - | -
Riboflavin permease | Riboflavin [extracellular] <-> Riboflavin [cytosol] | several | - | - | -
Light_rxn_2 | 3 ADP [cytosol] + 3 Phosphate [extracellular] + 14 H+ [extracellular] <-> 3 H2O [cytosol] + 3 ATP [cytosol] + 11 H+ [cytosol] | several | - | - | -
Cotransport of L-glycine and H+ | 2 Glycine [extracellular] + 2 H+ [extracellular] <-> 2 Glycine [cytosol] + 2 H+ [cytosol] | several | - | - | -
Trans-Rxnbwi-115637.Ce.Maizeexp.Ile_Ile | H+ [extracellular] + L-Isoleucine [extracellular] <-> H+ [cytosol] + L-Isoleucine [cytosol] | several | - | - | -
Cotransport of L-serine and H+ | 2 L-Serine [extracellular] + 2 H+ [extracellular] <-> 2 L-Serine [cytosol] + 2 H+ [cytosol] | several | - | - | -
sodium independent glutamine/arginine exchange | L-Arginine [extracellular] + L-Glutamine [extracellular] <-> L-Arginine [cytosol] + L-Glutamine [cytosol] | several | - | - | -
L-Lysine Transport Out Via Proton Antiport Reversible | L-Lysine [extracellular] + H+ [extracellular] <-> L-Lysine [cytosol] + H+ [cytosol] | several | - | - | -
D-Glucose Transport Via Pep:Pyr Pts | D-Glucose [extracellular] + Phosphoenolpyruvate [cytosol] -> Pyruvate [cytosol] + D-glucose-6-phosphate [cytosol] | several | - | - | -